Phenylpropanoid biosynthesis in Staphylococcus epidermidis BVS058A4
Subsystem of AGORA2 Staphylococcus epidermidis BVS058A4, a genome-scale metabolic model of Staphylococcus epidermidis BVS058A4, version 2.01. It holds 4 reactions and 2 genes.

reaction | equation | compartment | EC | gene rule | PMID
CALDHOR: Coniferyl aldehyde:NADP oxidoreductase | Coniferaldehyde + H2O + NADP+ <-> Ferulate + 2 H+ + NADPH | cytosol | - | hemA or HMPREF9281_RS07360 | -
CALDOR: Coniferyl aldehyde:NAD oxidoreductase | Coniferaldehyde + H2O + NAD+ <-> Ferulate + 2 H+ + NADH | cytosol | - | hemA or HMPREF9281_RS07360 | -
SALDOR: sinapoyl aldehyde:NADP oxidoreductase | H2O + NADP+ + Sinapaldehyde <-> 2 H+ + NADPH + Sinapate | cytosol | - | HMPREF9281_RS07360 or hemA | -
SPLALDOR: sinapoyl aldehyde:NAD oxidoreductase | H2O + NAD+ + Sinapaldehyde <-> 2 H+ + NADH + Sinapate | cytosol | - | HMPREF9281_RS07360 or hemA | -